Fatty acid synthesis in Aeromonas hydrophila 187
Subsystem of AGORA2 Aeromonas hydrophila 187, a genome-scale metabolic model of Aeromonas hydrophila 187, version 2.01. It holds 130 reactions and 32 genes.

reaction | equation | compartment | EC | gene rule | PMID
ECOAH12: 3-hydroxyacyl-CoA dehydratase (3-hydroxyisobutyryl-CoA) | 2-Methylprop-2-enoyl-CoA + Water => (S)-3-Hydroxyisobutyryl-CoA | cytosol | 4.2.1.17 | F880_RS0117610 or F880_RS0102510 or WP_017782647.1 or WP_017781399.1 or WP_017781410.1 or F880_RS0113975 or WP_026141094.1 or F880_RS0116135 or F880_RS0102430 | -
ECOAH1R: 3-hydroxyacyl-CoA ((R)-3-hydroxybutanoyl-CoA) | (R)-3-hydroxybutanoyl-CoA(4-) <=> crotonoyl-CoA(4-) + Water | cytosol | 4.2.1.55 | F880_RS0112870 | -
ECOAH1: 3-hydroxyacyl-CoA dehydratase (3-hydroxybutanoyl-CoA) | (S)-3-hydroxybutanoyl-CoA(4-) <=> crotonoyl-CoA(4-) + Water | cytosol | 4.2.1.17 | F880_RS0102510 or F880_RS0117610 or F880_RS0116135 or F880_RS0102430 or WP_017781410.1 or WP_017781399.1 or WP_017782647.1 or WP_026141094.1 or F880_RS0113975 | -
ECOAH9: 2-Methylprop-2-enoyl-CoA (2-Methylbut-2-enoyl-CoA) | 2-methylcrotonoyl-CoA(4-) + Water <=> (2S,3S)-3-hydroxy-2-methylbutanoyl-CoA(4-) | cytosol | 4.2.1.17 | F880_RS0116135 or F880_RS0102430 or WP_026141094.1 or F880_RS0113975 or WP_017782647.1 or WP_017781410.1 or WP_017781399.1 or F880_RS0102510 or F880_RS0117610 | -
HACD9: 3-hydroxyacyl-CoA dehydrogenase (2-Methylacetoacetyl-CoA) | (2S,3S)-3-hydroxy-2-methylbutanoyl-CoA(4-) + Nicotinamide adenine dinucleotide <=> 2-methylacetoacetyl-CoA(4-) + proton + Nicotinamide adenine dinucleotide - reduced | cytosol | 1.1.1.35 | ((F880_RS0117610 or F880_RS0113975) and unknown gene) or (F880_RS0113975 or F880_RS0117610) | -
FACOAL140i: Fatty-Acid- Coenzyme A Ligase (Tetradecanoate) | ATP + Coenzyme A + tetradecanoate (n-C14:0) => AMP + Diphosphate + Tetradecanoyl-CoA (n-C14:0CoA) | cytosol | 6.2.1.3 | F880_RS0103935 or F880_RS0108365 or F880_RS0113440 or WP_017781589.1 or WP_017782823.1 or F880_RS0114210 or WP_017782183.1 or F880_RS0101365 or F880_RS0109025 | -
FACOAL160i: C160 Fatty Acid Activation | ATP + Coenzyme A + Hexadecanoate (n-C16:0) => AMP + Palmitoyl-CoA (n-C16:0CoA) + Diphosphate | cytosol | 6.2.1.3 | WP_017781589.1 or F880_RS0113440 or F880_RS0108365 or F880_RS0103935 or WP_017782823.1 or WP_017782183.1 or F880_RS0114210 or F880_RS0109025 or F880_RS0101365 | -
FACOAL161: Fatty-Acid- Coenzyme A Ligase (Hexadecenoate) | ATP + Coenzyme A + Hexadecenoate (n-C16:1) <=> AMP + Hexadecenoyl-CoA (n-C16:1CoA) + Diphosphate | cytosol | - | WP_017782183.1 or F880_RS0114210 or F880_RS0109025 or F880_RS0101365 or F880_RS0113440 or F880_RS0108365 or WP_017781589.1 or F880_RS0103935 or WP_017782823.1 | -
FACOAL180i: C180 Fatty Acid Activation | ATP + Coenzyme A + octadecanoate (n-C18:0) => AMP + Diphosphate + Stearoyl-CoA (n-C18:0CoA) | cytosol | 6.2.1.3 | WP_017782823.1 or F880_RS0113440 or F880_RS0108365 or WP_017781589.1 or F880_RS0103935 or F880_RS0109025 or F880_RS0101365 or WP_017782183.1 or F880_RS0114210 | -
FACOAL181i: C181 Fatty Acid Activation | ATP + Coenzyme A + octadecenoate (n-C18:1) => AMP + Octadecenoyl-CoA (n-C18:1CoA) + Diphosphate | cytosol | 6.2.1.3 | WP_017782823.1 or F880_RS0103935 or F880_RS0108365 or F880_RS0113440 or WP_017781589.1 or F880_RS0101365 or F880_RS0109025 or F880_RS0114210 or WP_017782183.1 | -
FACOALAI15: fatty-acid--CoA ligase (ANTEISO15) | ATP + Coenzyme A + Fatty acid (Anteiso-C15:0) <=> fa4coa,Anteiso-C15:0 CoA Anteisopentadecanoyl-CoA + AMP + Diphosphate | cytosol | 6.2.1.3 | WP_017782183.1 or F880_RS0114210 or F880_RS0109025 or F880_RS0101365 or F880_RS0113440 or F880_RS0108365 or WP_017781589.1 or F880_RS0103935 or WP_017782823.1 | -
FACOALAI17: fatty-acid--CoA ligase (ANTEISO17) | ATP + Coenzyme A + Fatty acid (Anteiso-C17:0) <=> fa12coa,Anteiso-C17:0 CoA Anteisoheptadecanoyl-CoA + AMP + Diphosphate | cytosol | 6.2.1.3 | F880_RS0103935 or F880_RS0113440 or F880_RS0108365 or WP_017781589.1 or WP_017782823.1 or F880_RS0114210 or WP_017782183.1 or F880_RS0101365 or F880_RS0109025 | -
FACOALI14: fatty-acid--CoA ligase (ISO14) | ATP + Coenzyme A + Fatty acid (Iso-C14:0) <=> AMP + fa1coa,Iso-C14:0 CoA Isotetradecanoyl-CoA + Diphosphate | cytosol | 6.2.1.3 | F880_RS0103935 or WP_017781589.1 or F880_RS0108365 or F880_RS0113440 or WP_017782823.1 or F880_RS0114210 or WP_017782183.1 or F880_RS0101365 or F880_RS0109025 | -
FACOALI15: fatty-acid--CoA ligase (ISO15) | ATP + Coenzyme A + Fatty acid (Iso-C15:0) <=> AMP + fa3coa,Iso-C15:0 CoA Isopentadecanoyl-CoA + Diphosphate | cytosol | 6.2.1.3 | F880_RS0114210 or WP_017782183.1 or F880_RS0101365 or F880_RS0109025 or F880_RS0103935 or F880_RS0113440 or F880_RS0108365 or WP_017781589.1 or WP_017782823.1 | -
FACOALI16: fatty-acid--CoA ligase (ISO16) | ATP + Coenzyme A + Fatty acid (iso-C16:0) <=> AMP + fa6coa,Iso-C16:0 CoA Isohexadecanoyl-CoA + Diphosphate | cytosol | 6.2.1.3 | WP_017782823.1 or WP_017781589.1 or F880_RS0108365 or F880_RS0113440 or F880_RS0103935 or F880_RS0109025 or F880_RS0101365 or WP_017782183.1 or F880_RS0114210 | -
FACOALI17: fatty-acid--CoA ligase (ISO17) | ATP + Coenzyme A + Fatty acid (Iso-C17:0) <=> AMP + fa11coa, Iso-C17:0 CoA Isoheptadecanoyl-CoA + Diphosphate | cytosol | 6.2.1.3 | WP_017782823.1 or F880_RS0113440 or F880_RS0108365 or WP_017781589.1 or F880_RS0103935 or F880_RS0109025 or F880_RS0101365 or WP_017782183.1 or F880_RS0114210 | -
HACD1: 3-hydroxyacyl-CoA dehydrogenase (acetoacetyl-CoA) | Acetoacetyl-CoA + proton + Nicotinamide adenine dinucleotide - reduced <=> (S)-3-hydroxybutanoyl-CoA(4-) + Nicotinamide adenine dinucleotide | cytosol | 1.1.1.35 | (unknown gene and (F880_RS0113975 or F880_RS0117610)) or (F880_RS0113975 or F880_RS0117610) | -
HACD2: 3-hydroxyacyl-CoA dehydrogenase (3-oxohexanoyl-CoA) | 3-Oxohexanoyl-CoA + proton + Nicotinamide adenine dinucleotide - reduced <=> (S)-3-Hydroxyhexanoyl-CoA + Nicotinamide adenine dinucleotide | cytosol | 1.1.1.35 | ((F880_RS0117610 or F880_RS0113975) and unknown gene) or (F880_RS0117610 or F880_RS0113975) | -
HACD3: 3-hydroxyacyl-CoA dehydrogenase (3-oxooctanoyl-CoA) | 3-Oxooctanoyl-CoA + proton + Nicotinamide adenine dinucleotide - reduced <=> (S)-3-Hydroxyoctanoyl-CoA + Nicotinamide adenine dinucleotide | cytosol | 1.1.1.35 | ((F880_RS0117610 or F880_RS0113975) and unknown gene) or (F880_RS0113975 or F880_RS0117610) | -
ECOAH3: 3-hydroxyacyl-CoA dehydratase (3-hydroxyoctanoyl-CoA) | (S)-3-Hydroxyoctanoyl-CoA <=> Water + trans-Oct-2-enoyl-CoA | cytosol | 4.2.1.17 | F880_RS0117610 or F880_RS0102510 or F880_RS0113975 or WP_026141094.1 or WP_017781410.1 or WP_017781399.1 or WP_017782647.1 or F880_RS0116135 or F880_RS0102430 | -
ACOAD3rev: acyl-CoA dehydrogenase (octanoyl-CoA), reversed | proton + Nicotinamide adenine dinucleotide - reduced + trans-Oct-2-enoyl-CoA => Nicotinamide adenine dinucleotide + Octanoyl-CoA (n-C8:0CoA) | cytosol | 1.3.8.7, 1.3.8.8 | F880_RS0105805 or F880_RS0100165 | -
HACD4: 3-hydroxyacyl-CoA dehydrogenase (3-oxodecanoyl-CoA) | 3-Oxodecanoyl-CoA + proton + Nicotinamide adenine dinucleotide - reduced <=> (S)-3-Hydroxydecanoyl-CoA + Nicotinamide adenine dinucleotide | cytosol | 1.1.1.35 | (unknown gene and (F880_RS0113975 or F880_RS0117610)) or (F880_RS0113975 or F880_RS0117610) | -
ECOAH4: 3-hydroxyacyl-CoA dehydratase (3-hydroxydecanoyl-CoA) | (S)-3-Hydroxydecanoyl-CoA <=> trans-Dec-2-enoyl-CoA + Water | cytosol | 4.2.1.17 | WP_026141094.1 or F880_RS0113975 or WP_017781399.1 or WP_017781410.1 or WP_017782647.1 or F880_RS0116135 or F880_RS0102430 or F880_RS0117610 or F880_RS0102510 | -
ACOAD4rev: acyl-CoA dehydrogenase (decanoyl-CoA), reversed | trans-Dec-2-enoyl-CoA + proton + Nicotinamide adenine dinucleotide - reduced => Decanoyl-CoA (n-C10:0CoA) + Nicotinamide adenine dinucleotide | cytosol | 1.3.8.7, 1.3.8.8 | F880_RS0100165 or F880_RS0105805 | -
HACD5: 3-hydroxyacyl-CoA dehydrogenase (3-oxododecanoyl-CoA) | 3-Oxododecanoyl-CoA + proton + Nicotinamide adenine dinucleotide - reduced <=> (S)-3-Hydroxydodecanoyl-CoA + Nicotinamide adenine dinucleotide | cytosol | 1.1.1.35 | ((F880_RS0117610 or F880_RS0113975) and unknown gene) or (F880_RS0117610 or F880_RS0113975) | -
ECOAH5: 3-hydroxyacyl-CoA dehydratase (3-hydroxydodecanoyl-CoA) | (S)-3-Hydroxydodecanoyl-CoA <=> trans-Dodec-2-enoyl-CoA + Water | cytosol | 4.2.1.17 | F880_RS0102510 or F880_RS0117610 or F880_RS0116135 or F880_RS0102430 or WP_017782647.1 or WP_017781399.1 or WP_017781410.1 or F880_RS0113975 or WP_026141094.1 | -
ACOAD5rev: acyl-CoA dehydrogenase (dodecanoyl-CoA), reversed | trans-Dodec-2-enoyl-CoA + proton + Nicotinamide adenine dinucleotide - reduced => Dodecanoyl-CoA (n-C12:0CoA) + Nicotinamide adenine dinucleotide | cytosol | 1.3.8.7, 1.3.8.8 | F880_RS0105805 or F880_RS0100165 | -
HACD6: 3-hydroxyacyl-CoA dehydrogenase (3-oxotetradecanoyl-CoA) | 3-Oxotetradecanoyl-CoA + proton + Nicotinamide adenine dinucleotide - reduced <=> (S)-3-Hydroxytetradecanoyl-CoA + Nicotinamide adenine dinucleotide | cytosol | 1.1.1.35 | ((F880_RS0113975 or F880_RS0117610) and unknown gene) or (F880_RS0117610 or F880_RS0113975) | -
ECOAH6: 3-hydroxyacyl-CoA dehydratase (3-hydroxytetradecanoyl-CoA) | (S)-3-Hydroxytetradecanoyl-CoA <=> Water + trans-Tetradec-2-enoyl-CoA | cytosol | 4.2.1.17 | F880_RS0117610 or F880_RS0102510 or F880_RS0113975 or WP_026141094.1 or WP_017781410.1 or WP_017781399.1 or WP_017782647.1 or F880_RS0102430 or F880_RS0116135 | -
ACOAD6rev: acyl-CoA dehydrogenase (tetradecanoyl-CoA), reversed | proton + Nicotinamide adenine dinucleotide - reduced + trans-Tetradec-2-enoyl-CoA => Nicotinamide adenine dinucleotide + Tetradecanoyl-CoA (n-C14:0CoA) | cytosol | 1.3.8.7, 1.3.8.8 | F880_RS0100165 or F880_RS0105805 | -
HACD7: 3-hydroxyacyl-CoA dehydrogenase (3-oxohexadecanoyl-CoA) | 3-oxopalmitoyl-CoA(4-) + proton + Nicotinamide adenine dinucleotide - reduced <=> (S)-3-Hydroxyhexadecanoyl-CoA + Nicotinamide adenine dinucleotide | cytosol | 1.1.1.35 | (unknown gene and (F880_RS0117610 or F880_RS0113975)) or (F880_RS0113975 or F880_RS0117610) | -
ECOAH7: 3-hydroxyacyl-CoA dehydratase (3-hydroxyhexadecanoyl-CoA) | (S)-3-Hydroxyhexadecanoyl-CoA <=> Water + trans-Hexadec-2-enoyl-CoA | cytosol | 4.2.1.17 | F880_RS0102510 or F880_RS0117610 or F880_RS0102430 or F880_RS0116135 or WP_017781410.1 or WP_017781399.1 or WP_017782647.1 or WP_026141094.1 or F880_RS0113975 | -
ACOAD7i: acyl-CoA dehydrogenase (hexadecanoyl-CoA), irreversible | proton + trans-Hexadec-2-enoyl-CoA + Nicotinamide adenine dinucleotide - reduced => Nicotinamide adenine dinucleotide + Palmitoyl-CoA (n-C16:0CoA) | cytosol | 1.3.8.7, 1.3.8.8 | F880_RS0100165 or F880_RS0105805 | -
HADPCOADH3: 3-hydroxyadipyl-CoA dehydrogenase (NADH) | (3S)-3-Hydroxyadipyl-CoA + Nicotinamide adenine dinucleotide => proton + Nicotinamide adenine dinucleotide - reduced + 3-Oxoadipyl-CoA | cytosol | 1.1.1.35 | ((F880_RS0113975 or F880_RS0117610) and unknown gene) or (F880_RS0113975 or F880_RS0117610) | -
RE0578C: Palmitoyl Coenzyme A Hydrolase | docosanoylcoa + Water <=> Coenzyme A + Behenic acid + proton | cytosol | - | WP_017783343.1 or F880_RS0118570 | -
RE0579C: Palmitoyl Coenzyme A Hydrolase | Water + tetracosanoyl-CoA (n-C24:0CoA) <=> Coenzyme A + proton + lignocerate | cytosol | 3.1.2.2 | F880_RS0118570 or WP_017783343.1 | -
RE3237C: RE3237 | Water + nervonyl coenzyme A <=> Coenzyme A + proton + nervonate | cytosol | - | F880_RS0118570 or WP_017783343.1 | -
RE3238C: RE3238 | 11-cis-eicosenoyl-CoA + Water <=> Eicosenoic acid + Coenzyme A + proton | cytosol | - | WP_017783343.1 or F880_RS0118570 | -
RE3239C: RE3239 | cis-13-docosenoyl-CoA + Water <=> Coenzyme A + docosenoic acid (C22:1) + proton | cytosol | - | WP_017783343.1 or F880_RS0118570 | -
3HAD100: 3-hydroxyacyl-[acyl-carrier-protein] dehydratase (n-C10:0) | (R)-3-Hydroxydecanoyl-[acyl-carrier protein] => Water + trans-Dec-2-enoyl-[acyl-carrier protein] | cytosol | 4.2.1.59 | - | -
EAR100x: enoyl-[acyl-carrier-protein] reductase (NADH) (n-C10:0) | proton + Nicotinamide adenine dinucleotide - reduced + trans-Dec-2-enoyl-[acyl-carrier protein] => Decanoyl-ACP (n-C10:0ACP) + Nicotinamide adenine dinucleotide | cytosol | 1.3.1.9 | - | -
3OAS120: 3-oxoacyl-[acyl-carrier-protein] synthase (n-C12:0) | Decanoyl-ACP (n-C10:0ACP) + proton + Malonyl-[acyl-carrier protein] => 3-Oxododecanoyl-[acyl-carrier protein] + acyl carrier protein + Carbon dioxide | cytosol | 2.3.1.41 | (F880_RS0114440 and (F880_RS0107895 or F880_RS0114420)) or F880_RS0113345 or WP_005308454.1 | -
3OAR120: 3-oxoacyl-[acyl-carrier-protein] reductase (n-C12:0) | 3-Oxododecanoyl-[acyl-carrier protein] + proton + Nicotinamide adenine dinucleotide phosphate - reduced <=> (R)-3-Hydroxydodecanoyl-[acyl-carrier protein] + Nicotinamide adenine dinucleotide phosphate | cytosol | 1.1.1.100 | F880_RS0114550 or F880_RS0109110 or F880_RS0101370 or F880_RS0114430 | -
3HAD120: 3-hydroxyacyl-[acyl-carrier-protein] dehydratase (n-C12:0) | (R)-3-Hydroxydodecanoyl-[acyl-carrier protein] => Water + trans-Dodec-2-enoyl-[acyl-carrier protein] | cytosol | 4.2.1.59 | - | -
EAR120x: enoyl-[acyl-carrier-protein] reductase (NADH) (n-C12:0) | proton + Nicotinamide adenine dinucleotide - reduced + trans-Dodec-2-enoyl-[acyl-carrier protein] => Dodecanoyl-ACP (n-C12:0ACP) + Nicotinamide adenine dinucleotide | cytosol | 1.3.1.9 | - | -
3OAS140: 3-oxoacyl-[acyl-carrier-protein] synthase (n-C14:0) | Dodecanoyl-ACP (n-C12:0ACP) + proton + Malonyl-[acyl-carrier protein] => 3-Oxotetradecanoyl-[acyl-carrier protein] + acyl carrier protein + Carbon dioxide | cytosol | 2.3.1.41 | (F880_RS0114440 and (F880_RS0114420 or F880_RS0107895)) or F880_RS0113345 or WP_005308454.1 | -
3OAR140: 3-oxoacyl-[acyl-carrier-protein] reductase (n-C14:0) | 3-Oxotetradecanoyl-[acyl-carrier protein] + proton + Nicotinamide adenine dinucleotide phosphate - reduced <=> (R)-3-Hydroxytetradecanoyl-[acyl-carrier protein] + Nicotinamide adenine dinucleotide phosphate | cytosol | 1.1.1.100 | F880_RS0114430 or F880_RS0101370 or F880_RS0109110 or F880_RS0114550 | -
3HAD140: 3-hydroxyacyl-[acyl-carrier-protein] dehydratase (n-C14:0) | (R)-3-Hydroxytetradecanoyl-[acyl-carrier protein] => Water + trans-Tetradec-2-enoyl-[acyl-carrier protein] | cytosol | 4.2.1.59 | - | -
EAR140x: enoyl-[acyl-carrier-protein] reductase (NADH) (n-C14:0) | proton + Nicotinamide adenine dinucleotide - reduced + trans-Tetradec-2-enoyl-[acyl-carrier protein] => Myristoyl-ACP (n-C14:0ACP) + Nicotinamide adenine dinucleotide | cytosol | 1.3.1.9 | - | -
3OAS160: 3-oxoacyl-[acyl-carrier-protein] synthase (n-C16:0) | proton + Malonyl-[acyl-carrier protein] + Myristoyl-ACP (n-C14:0ACP) => 3-Oxohexadecanoyl-[acyl-carrier protein] + acyl carrier protein + Carbon dioxide | cytosol | 2.3.1.41 | ((F880_RS0107895 or F880_RS0114420) and F880_RS0114440) or F880_RS0113345 or WP_005308454.1 | -
3OAR160: 3-oxoacyl-[acyl-carrier-protein] reductase (n-C16:0) | 3-Oxohexadecanoyl-[acyl-carrier protein] + proton + Nicotinamide adenine dinucleotide phosphate - reduced <=> R-3-hydroxypalmitoyl-[acyl-carrier protein] + Nicotinamide adenine dinucleotide phosphate | cytosol | 1.1.1.100 | F880_RS0109110 or F880_RS0114550 or F880_RS0114430 or F880_RS0101370 | -
FAS140ACPrev: Fatty-acyl-ACP synthase (n-C14:0ACP), reversed | acyl carrier protein + Carbon dioxide + Water + Myristoyl-ACP (n-C14:0ACP) + 2 Nicotinamide adenine dinucleotide phosphate => Dodecanoyl-ACP (n-C12:0ACP) + 3 proton + Malonyl-[acyl-carrier protein] + 2 Nicotinamide adenine dinucleotide phosphate - reduced | cytosol | - | - | -
3OAS100: 3-oxoacyl-[acyl-carrier-protein] synthase (n-C10:0) | proton + Malonyl-[acyl-carrier protein] + Octanoyl-ACP (n-C8:0ACP) => 3-Oxodecanoyl-[acyl-carrier protein] + acyl carrier protein + Carbon dioxide | cytosol | 2.3.1.41 | ((F880_RS0107895 or F880_RS0114420) and F880_RS0114440) or F880_RS0113345 or WP_005308454.1 | -
3OAR100: 3-oxoacyl-[acyl-carrier-protein] reductase (n-C10:0) | 3-Oxodecanoyl-[acyl-carrier protein] + proton + Nicotinamide adenine dinucleotide phosphate - reduced <=> (R)-3-Hydroxydecanoyl-[acyl-carrier protein] + Nicotinamide adenine dinucleotide phosphate | cytosol | 1.1.1.100 | F880_RS0109110 or F880_RS0114550 or F880_RS0101370 or F880_RS0114430 | -
3OAS10M11: 10-methyl-undecanoyl-ACPmalonyl-[acyl-carrier-protein] C-acyltransferase (decarboxylating) | 10-methyl-undecanoyl-ACP + proton + Malonyl-[acyl-carrier protein] => 12-methyl-3-oxo-tridecanoyl-ACP + acyl carrier protein + Carbon dioxide | cytosol | 2.3.1.41 | F880_RS0114440 and (F880_RS0107895 or F880_RS0114420) | -
3OAR12M13: 12-methyl-3-oxo-tridecanoyl-ACPNADP+ oxidoreductase | 12-methyl-3-oxo-tridecanoyl-ACP + proton + Nicotinamide adenine dinucleotide phosphate - reduced <=> 12-methyl-3-hydroxy-tridecanoyl-ACP + Nicotinamide adenine dinucleotide phosphate | cytosol | 1.1.1.100 | F880_RS0114430 or F880_RS0101370 or F880_RS0109110 or F880_RS0114550 | -
3OAS10M12: 10-methyl-dodecanoyl-ACPmalonyl-[acyl-carrier-protein] C-acyltransferase (decarboxylating) | 10-methyl-dodecanoyl-ACP + proton + Malonyl-[acyl-carrier protein] => 12-methyl-3-oxo-tetra-decanoyl-ACP + acyl carrier protein + Carbon dioxide | cytosol | 2.3.1.41 | F880_RS0114440 and (F880_RS0114420 or F880_RS0107895) | -
3OAR12M14: 12-methyl-3-oxo-tetra-decanoyl-ACPNADP+ oxidoreductase | 12-methyl-3-oxo-tetra-decanoyl-ACP + proton + Nicotinamide adenine dinucleotide phosphate - reduced <=> 12-methyl-3-hydroxy-tetra-decanoyl-ACP + Nicotinamide adenine dinucleotide phosphate | cytosol | 1.1.1.100 | F880_RS0109110 or F880_RS0114550 or F880_RS0101370 or F880_RS0114430 | -
3HAD12M14: 12-methyl-3-hydroxy-tetra-decanoyl-ACP hydro-lyase | 12-methyl-3-hydroxy-tetra-decanoyl-ACP => 12-methyl-trans-tetra-dec-2-enoyl-ACP + Water | cytosol | 4.2.1.59 | - | -
EAR12M14: 12mtmrs2eACP[c][e]:nad[c]P+ oxidoreductase (A-specific) | 12-methyl-trans-tetra-dec-2-enoyl-ACP + proton + Nicotinamide adenine dinucleotide phosphate - reduced => 12-methyl-tetra-decanoyl-ACP + Nicotinamide adenine dinucleotide phosphate | cytosol | 1.3.1.10 | - | -
3OAS12M14: 12-methyl-tetra-decanoyl-ACPmalonyl-[acyl-carrier-protein] C-acyltransferase (decarboxylating) | 12-methyl-tetra-decanoyl-ACP + proton + Malonyl-[acyl-carrier protein] => 14-methyl-3-oxo-hexa-decanoyl-ACP + acyl carrier protein + Carbon dioxide | cytosol | 2.3.1.41 | (F880_RS0107895 or F880_RS0114420) and F880_RS0114440 | -
3OAR14M16: 14-methyl-3-oxo-hexa-decanoyl-ACPNADP+ oxidoreductase | 14-methyl-3-oxo-hexa-decanoyl-ACP + proton + Nicotinamide adenine dinucleotide phosphate - reduced <=> 14-methyl-3-hydroxy-hexa-decanoyl-ACP + Nicotinamide adenine dinucleotide phosphate | cytosol | 1.1.1.100 | F880_RS0101370 or F880_RS0114430 or F880_RS0114550 or F880_RS0109110 | -
3HAD14M16: 14-methyl-3-hydroxy-hexa-decanoyl-ACP hydro-lyase | 14-methyl-3-hydroxy-hexa-decanoyl-ACP => 14-methyl-trans-hexa-dec-2-enoyl-ACP + Water | cytosol | 4.2.1.59 | - | -
EAR14M16: 14mtpalm2eACP[c][e]:nad[c]P+ oxidoreductase (A-specific) | 14-methyl-trans-hexa-dec-2-enoyl-ACP + proton + Nicotinamide adenine dinucleotide phosphate - reduced => 14-methyl-hexa-decanoyl-ACP + Nicotinamide adenine dinucleotide phosphate | cytosol | 1.3.1.10 | - | -
3OAS11M12: 11-methyl-dodecanoyl-ACPmalonyl-[acyl-carrier-protein] C-acyltransferase (decarboxylating) | 11-methyl-dodecanoyl-ACP + proton + Malonyl-[acyl-carrier protein] => 13-methyl-3-oxo-tetra-decanoyl-ACP + acyl carrier protein + Carbon dioxide | cytosol | 2.3.1.41 | (F880_RS0107895 or F880_RS0114420) and F880_RS0114440 | -
3OAR13M14: 13-methyl-3-oxo-tetra-decanoyl-ACPNADP+ oxidoreductase | 13-methyl-3-oxo-tetra-decanoyl-ACP + proton + Nicotinamide adenine dinucleotide phosphate - reduced <=> 13-methyl-3-hydroxy-tetra-decanoyl-ACP + Nicotinamide adenine dinucleotide phosphate | cytosol | 1.1.1.100 | F880_RS0114550 or F880_RS0109110 or F880_RS0101370 or F880_RS0114430 | -
3HAD13M14: 13-methyl-3-hydroxy-tetra-decanoyl-ACP hydro-lyase | 13-methyl-3-hydroxy-tetra-decanoyl-ACP => 13-methyl-trans-tetra-dec-2-enoyl-ACP + Water | cytosol | 4.2.1.59 | - | -
EAR13M14: 13mtmrs2eACP[c][e]:nad[c]P+ oxidoreductase (A-specific) | 13-methyl-trans-tetra-dec-2-enoyl-ACP + proton + Nicotinamide adenine dinucleotide phosphate - reduced => 13-methyl-tetra-decanoyl-ACP + Nicotinamide adenine dinucleotide phosphate | cytosol | 1.3.1.10 | - | -
3OAS13M14: 13-methyl-tetra-decanoyl-ACPmalonyl-[acyl-carrier-protein] C-acyltransferase (decarboxylating) | 13-methyl-tetra-decanoyl-ACP + proton + Malonyl-[acyl-carrier protein] => 15-methyl-3-oxo-hexa-decanoyl-ACP + acyl carrier protein + Carbon dioxide | cytosol | 2.3.1.41 | F880_RS0114440 and (F880_RS0107895 or F880_RS0114420) | -
3OAR15M16: 15-methyl-3-oxo-hexa-decanoyl-ACPNADP+ oxidoreductase | 15-methyl-3-oxo-hexa-decanoyl-ACP + proton + Nicotinamide adenine dinucleotide phosphate - reduced <=> 15-methyl-3-hydroxy-hexa-decanoyl-ACP + Nicotinamide adenine dinucleotide phosphate | cytosol | 1.1.1.100 | F880_RS0114430 or F880_RS0101370 or F880_RS0114550 or F880_RS0109110 | -
3HAD15M16: 15-methyl-3-hydroxy-hexa-decanoyl-ACP hydro-lyase | 15-methyl-3-hydroxy-hexa-decanoyl-ACP => 15-methyl-trans-hexa-dec-2-enoyl-ACP + Water | cytosol | 4.2.1.59 | - | -
EAR15M16: 15mtpalm2eACP[c][e]:nad[c]P+ oxidoreductase (A-specific) | 15-methyl-trans-hexa-dec-2-enoyl-ACP + proton + Nicotinamide adenine dinucleotide phosphate - reduced => 15-methyl-hexa-decanoyl-ACP + Nicotinamide adenine dinucleotide phosphate | cytosol | 1.3.1.10 | - | -
3OAS12M13: 12-methyl-tridecanoyl-ACPmalonyl-[acyl-carrier-protein] C-acyltransferase (decarboxylating) | 12-methyl-tridecanoyl-ACP + proton + Malonyl-[acyl-carrier protein] => 14-methyl-3-oxo-pentadecanoyl-ACP + acyl carrier protein + Carbon dioxide | cytosol | 2.3.1.41 | (F880_RS0114420 or F880_RS0107895) and F880_RS0114440 | -
3OAR14M15: 14-methyl-3-oxo-pentadecanoyl-ACPNADP+ oxidoreductase | 14-methyl-3-oxo-pentadecanoyl-ACP + proton + Nicotinamide adenine dinucleotide phosphate - reduced <=> 14-methyl-3-hydroxy-pentadecanoyl-ACP + Nicotinamide adenine dinucleotide phosphate | cytosol | 1.1.1.100 | F880_RS0101370 or F880_RS0114430 or F880_RS0114550 or F880_RS0109110 | -
3OAS180: 3-oxoacyl-[acyl-carrier-protein] synthase (n-C18:0) | proton + Malonyl-[acyl-carrier protein] + Palmitoyl-ACP (n-C16:0ACP) => 3-Oxooctadecanoyl-[acyl-carrier protein] + acyl carrier protein + Carbon dioxide | cytosol | 2.3.1.41 | (F880_RS0114420 or F880_RS0107895) and F880_RS0114440 | -
3OAR180: 3-oxoacyl-[acyl-carrier-protein] reductase (n-C18:0) | 3-Oxooctadecanoyl-[acyl-carrier protein] + proton + Nicotinamide adenine dinucleotide phosphate - reduced <=> (R)-3-Hydroxyoctadecanoyl-[acyl-carrier protein] + Nicotinamide adenine dinucleotide phosphate | cytosol | 1.1.1.100 | F880_RS0101370 or F880_RS0114430 or F880_RS0114550 or F880_RS0109110 | -
3HAD180: 3-hydroxyacyl-[acyl-carrier-protein] dehydratase (n-C18:0) | (R)-3-Hydroxyoctadecanoyl-[acyl-carrier protein] => Water + trans-octadec-2-enoyl-[acyl-carrier protein] | cytosol | 4.2.1.59 | - | -
EAR180x: enoyl-[acyl-carrier-protein] reductase (NADH) (n-C18:0) | proton + Nicotinamide adenine dinucleotide - reduced + trans-octadec-2-enoyl-[acyl-carrier protein] => Nicotinamide adenine dinucleotide + Octadecanoyl-ACP (n-C18:0ACP) | cytosol | 1.3.1.9 | - | -
3OAS2M3: 2-methylpropionyl-ACPmalonyl-[acyl-carrier-protein] C-acyltransferase (decarboxylating) | 2-methylpropionyl-ACP,isobutyryl-ACP + proton + Malonyl-[acyl-carrier protein] => 4-methyl-3-oxo-pentanoyl-ACP + acyl carrier protein + Carbon dioxide | cytosol | 2.3.1.41 | (F880_RS0114420 or F880_RS0107895) and F880_RS0114440 | -
3OAR4M5: 4-methyl-3-oxo-pentanoyl-ACPNADP+ oxidoreductase | 4-methyl-3-oxo-pentanoyl-ACP + proton + Nicotinamide adenine dinucleotide phosphate - reduced <=> 4-methyl-3-hydroxy-pentanoyl-ACP + Nicotinamide adenine dinucleotide phosphate | cytosol | 1.1.1.100 | F880_RS0109110 or F880_RS0114550 or F880_RS0101370 or F880_RS0114430 | -
3OAS3M4: 3-methylbutanoyl-ACPmalonyl-[acyl-carrier-protein] C-acyltransferase (decarboxylating) | 3-methylbutanoyl-ACP,isovaleryl-ACP + proton + Malonyl-[acyl-carrier protein] => 5-methyl-3-oxo-hexanoyl-ACP + acyl carrier protein + Carbon dioxide | cytosol | 2.3.1.41 | F880_RS0114440 and (F880_RS0114420 or F880_RS0107895) | -
3OAR5M6: 5-methyl-3-oxo-hexanoyl-ACPNADP+ oxidoreductase | 5-methyl-3-oxo-hexanoyl-ACP + proton + Nicotinamide adenine dinucleotide phosphate - reduced <=> 5-methyl-3-hydroxy-hexanoyl-ACP + Nicotinamide adenine dinucleotide phosphate | cytosol | 1.1.1.100 | F880_RS0114550 or F880_RS0109110 or F880_RS0101370 or F880_RS0114430 | -
3HAD5M6: 5-methyl-3-hydroxy-hexanoyl-ACP hydro-lyase | 5-methyl-3-hydroxy-hexanoyl-ACP => 5-methyl-trans-hex-2-enoyl-ACP + Water | cytosol | 4.2.1.59 | - | -
EAR5M6: 5mthex2eACP[c][e]:nad[c]P+ oxidoreductase (A-specific) | 5-methyl-trans-hex-2-enoyl-ACP + proton + Nicotinamide adenine dinucleotide phosphate - reduced => 5-methyl-hexanoyl-ACP + Nicotinamide adenine dinucleotide phosphate | cytosol | 1.3.1.10 | - | -
3OAS5M6: 5-methyl-hexanoyl-ACPmalonyl-[acyl-carrier-protein] C-acyltransferase (decarboxylating) | 5-methyl-hexanoyl-ACP + proton + Malonyl-[acyl-carrier protein] => 7-methyl-3-oxo-octanoyl-ACP + acyl carrier protein + Carbon dioxide | cytosol | 2.3.1.41 | (F880_RS0114420 or F880_RS0107895) and F880_RS0114440 | -
3OAR7M8: 7-methyl-3-oxo-octanoyl-ACPNADP+ oxidoreductase | 7-methyl-3-oxo-octanoyl-ACP + proton + Nicotinamide adenine dinucleotide phosphate - reduced <=> 7-methyl-3-hydroxy-octanoyl-ACP + Nicotinamide adenine dinucleotide phosphate | cytosol | 1.1.1.100 | F880_RS0101370 or F880_RS0114430 or F880_RS0109110 or F880_RS0114550 | -
3HAD7M8: 7-methyl-3-hydroxy-octanoyl-ACP hydro-lyase | 7-methyl-3-hydroxy-octanoyl-ACP => 7-methyl-trans-oct-2-enoyl-ACP + Water | cytosol | 4.2.1.59 | - | -
EAR7M8: 7mtoct2eACP[c][e]:nad[c]P+ oxidoreductase (A-specific) | 7-methyl-trans-oct-2-enoyl-ACP + proton + Nicotinamide adenine dinucleotide phosphate - reduced => 7-methyl-octanoyl-ACP + Nicotinamide adenine dinucleotide phosphate | cytosol | 1.3.1.10 | - | -
3OAS7M8: 7-methyl-octanoyl-ACPmalonyl-[acyl-carrier-protein] C-acyltransferase (decarboxylating) | 7-methyl-octanoyl-ACP + proton + Malonyl-[acyl-carrier protein] => 9-methyl-3-oxo-decanoyl-ACP + acyl carrier protein + Carbon dioxide | cytosol | 2.3.1.41 | (F880_RS0114420 or F880_RS0107895) and F880_RS0114440 | -
3OAR9M10: 9-methyl-3-oxo-decanoyl-ACPNADP+ oxidoreductase | 9-methyl-3-oxo-decanoyl-ACP + proton + Nicotinamide adenine dinucleotide phosphate - reduced <=> 9-methyl-3-hydroxy-decanoyl-ACP + Nicotinamide adenine dinucleotide phosphate | cytosol | 1.1.1.100 | F880_RS0114550 or F880_RS0109110 or F880_RS0114430 or F880_RS0101370 | -
3HAD9M10: 9-methyl-3-hydroxy-decanoyl-ACP hydro-lyase | 9-methyl-3-hydroxy-decanoyl-ACP => 9-methyl-trans-dec-2-enoyl-ACP + Water | cytosol | 4.2.1.59 | - | -
EAR9M10x: 9-methyl-trans-dec-2-enoyl-ACPNAD+ oxidoreductase (A-specific) | 9-methyl-trans-dec-2-enoyl-ACP + proton + Nicotinamide adenine dinucleotide - reduced => 9-methyl-decanoyl-ACP + Nicotinamide adenine dinucleotide | cytosol | 1.3.1.9 | - | -
3OAS9M10: 9-methyl-decanoyl-ACPmalonyl-[acyl-carrier-protein] C-acyltransferase (decarboxylating) | 9-methyl-decanoyl-ACP + proton + Malonyl-[acyl-carrier protein] => 11-methyl-3-oxo-dodecanoyl-ACP + acyl carrier protein + Carbon dioxide | cytosol | 2.3.1.41 | F880_RS0114440 and (F880_RS0107895 or F880_RS0114420) | -
3OAR11M12: 11-methyl-3-oxo-dodecanoyl-ACPNADP+ oxidoreductase | 11-methyl-3-oxo-dodecanoyl-ACP + proton + Nicotinamide adenine dinucleotide phosphate - reduced <=> 11-methyl-3-hydroxy-dodecanoyl-ACP + Nicotinamide adenine dinucleotide phosphate | cytosol | 1.1.1.100 | F880_RS0101370 or F880_RS0114430 or F880_RS0114550 or F880_RS0109110 | -
3HAD11M12: 11-methyl-3-hydroxy-dodecanoyl-ACP hydro-lyase | 11-methyl-3-hydroxy-dodecanoyl-ACP => 11-methyl-trans-dodec-2-enoyl-ACP + Water | cytosol | 4.2.1.59 | - | -
EAR11M12x: 11-methyl-trans-dodec-2-enoyl-ACPNAD+ oxidoreductase (A-specific) | 11-methyl-trans-dodec-2-enoyl-ACP + proton + Nicotinamide adenine dinucleotide - reduced => 11-methyl-dodecanoyl-ACP + Nicotinamide adenine dinucleotide | cytosol | 1.3.1.9 | - | -
3OAS4M3O6: 4-methyl-3-oxo-hexanoyl-ACPmalonyl-[acyl-carrier-protein] C-acyltransferase (decarboxylating) | 2-methylbutanoyl-ACP,2-methylbutyryl-ACP + proton + Malonyl-[acyl-carrier protein] => 4-methyl-3-oxo-hexanoyl-ACP + acyl carrier protein + Carbon dioxide | cytosol | 2.3.1.41 | (F880_RS0114420 or F880_RS0107895) and F880_RS0114440 | -
3OAR4M6: 4-methyl-3-oxo-hexanoyl-ACPNADP+ oxidoreductase | 4-methyl-3-oxo-hexanoyl-ACP + proton + Nicotinamide adenine dinucleotide phosphate - reduced <=> 4-methyl-3-hydroxy-hexanoyl-ACP + Nicotinamide adenine dinucleotide phosphate | cytosol | 1.1.1.100 | F880_RS0114550 or F880_RS0109110 or F880_RS0114430 or F880_RS0101370 | -
3HAD4M6: 4-methyl-3-hydroxy-hexanoyl-ACP hydro-lyase | 4-methyl-3-hydroxy-hexanoyl-ACP => 4-methyl-trans-hex-2-enoyl-ACP + Water | cytosol | 4.2.1.59 | - | -
EAR4M6: 4mthex2eACP[c][e]:nad[c]P+ oxidoreductase (A-specific) | 4-methyl-trans-hex-2-enoyl-ACP + proton + Nicotinamide adenine dinucleotide phosphate - reduced => 4-methyl-hexanoyl-ACP + Nicotinamide adenine dinucleotide phosphate | cytosol | 1.3.1.10 | - | -
3OAS4M6: 4-methyl-hexanoyl-ACPmalonyl-[acyl-carrier-protein] C-acyltransferase (decarboxylating) | 4-methyl-hexanoyl-ACP + proton + Malonyl-[acyl-carrier protein] => 6-methyl-3-oxo-octanoyl-ACP + acyl carrier protein + Carbon dioxide | cytosol | 2.3.1.41 | F880_RS0114440 and (F880_RS0107895 or F880_RS0114420) | -
3OAR6M8: 6-methyl-3-oxo-octanoyl-ACPNADP+ oxidoreductase | 6-methyl-3-oxo-octanoyl-ACP + proton + Nicotinamide adenine dinucleotide phosphate - reduced <=> 6-methyl-3-hydroxy-octanoyl-ACP + Nicotinamide adenine dinucleotide phosphate | cytosol | 1.1.1.100 | F880_RS0114430 or F880_RS0101370 or F880_RS0109110 or F880_RS0114550 | -
3HAD6M8: 6-methyl-3-hydroxy-octanoyl-ACP hydro-lyase | 6-methyl-3-hydroxy-octanoyl-ACP => 6-methyl-trans-oct-2-enoyl-ACP + Water | cytosol | 4.2.1.59 | - | -
EAR6M8: 6mtoct2eACP[c][e]:nad[c]P+ oxidoreductase (A-specific) | 6-methyl-trans-oct-2-enoyl-ACP + proton + Nicotinamide adenine dinucleotide phosphate - reduced => 6-methyl-octanoyl-ACP + Nicotinamide adenine dinucleotide phosphate | cytosol | 1.3.1.10 | - | -
3OAS6M8: 6-methyl-octanoyl-ACPmalonyl-[acyl-carrier-protein] C-acyltransferase (decarboxylating) | 6-methyl-octanoyl-ACP + proton + Malonyl-[acyl-carrier protein] => 8-methyl-3-oxo-decanoyl-ACP + acyl carrier protein + Carbon dioxide | cytosol | 2.3.1.41 | F880_RS0114440 and (F880_RS0114420 or F880_RS0107895) | -
3OAR8M10: 8-methyl-3-oxo-decanoyl-ACPNADP+ oxidoreductase | 8-methyl-3-oxo-decanoyl-ACP + proton + Nicotinamide adenine dinucleotide phosphate - reduced <=> 8-methyl-3-hydroxy-decanoyl-ACP + Nicotinamide adenine dinucleotide phosphate | cytosol | 1.1.1.100 | F880_RS0114550 or F880_RS0109110 or F880_RS0101370 or F880_RS0114430 | -
3HAD8M10: 8-methyl-3-hydroxy-decanoyl-ACP hydro-lyase | 8-methyl-3-hydroxy-decanoyl-ACP => 8-methyl-trans-dec-2-enoyl-ACP + Water | cytosol | 4.2.1.59 | - | -
EAR8M10x: 8-methyl-trans-dec-2-enoyl-ACPNAD+ oxidoreductase (A-specific) | 8-methyl-trans-dec-2-enoyl-ACP + proton + Nicotinamide adenine dinucleotide - reduced => 8-methyl-decanoyl-ACP + Nicotinamide adenine dinucleotide | cytosol | 1.3.1.9 | - | -
3OAS8M10: 8-methyl-decanoyl-ACPmalonyl-[acyl-carrier-protein] C-acyltransferase (decarboxylating) | 8-methyl-decanoyl-ACP + proton + Malonyl-[acyl-carrier protein] => 10-methyl-3-oxo-dodecanoyl-ACP + acyl carrier protein + Carbon dioxide | cytosol | 2.3.1.41 | (F880_RS0107895 or F880_RS0114420) and F880_RS0114440 | -
3OAR10M12: 10-methyl-3-oxo-dodecanoyl-ACPNADP+ oxidoreductase | 10-methyl-3-oxo-dodecanoyl-ACP + proton + Nicotinamide adenine dinucleotide phosphate - reduced <=> 10-methyl-3-hydroxy-dodecanoyl-ACP + Nicotinamide adenine dinucleotide phosphate | cytosol | 1.1.1.100 | F880_RS0101370 or F880_RS0114430 or F880_RS0109110 or F880_RS0114550 | -
3HAD10M12: 10-methyl-3-hydroxy-dodecanoyl-ACP hydro-lyase | 10-methyl-3-hydroxy-dodecanoyl-ACP => 10-methyl-trans-dodec-2-enoyl-ACP + Water | cytosol | 4.2.1.59 | - | -
EAR10M12: 10mtddec2eACP[c][e]:nad[c]P+ oxidoreductase (A-specific) | 10-methyl-trans-dodec-2-enoyl-ACP + proton + Nicotinamide adenine dinucleotide phosphate - reduced => 10-methyl-dodecanoyl-ACP + Nicotinamide adenine dinucleotide phosphate | cytosol | 1.3.1.10 | - | -
3OAS4M5: 4-methyl-pentanoyl-ACPmalonyl-[acyl-carrier-protein] C-acyltransferase (decarboxylating) | 4-methyl-pentanoyl-ACP + proton + Malonyl-[acyl-carrier protein] => 6-methyl-3-oxo-heptanoyl-ACP + acyl carrier protein + Carbon dioxide | cytosol | 2.3.1.41 | F880_RS0114440 and (F880_RS0114420 or F880_RS0107895) | -
3OAR6M7: 6-methyl-3-oxo-heptanoyl-ACPNADP+ oxidoreductase | 6-methyl-3-oxo-heptanoyl-ACP + proton + Nicotinamide adenine dinucleotide phosphate - reduced <=> 6-methyl-3-hydroxy-heptanoyl-ACP + Nicotinamide adenine dinucleotide phosphate | cytosol | 1.1.1.100 | F880_RS0109110 or F880_RS0114550 or F880_RS0114430 or F880_RS0101370 | -
3OAS60: 3-oxoacyl-[acyl-carrier-protein] synthase (n-C6:0) | Butyryl-ACP (n-C4:0ACP) + proton + Malonyl-[acyl-carrier protein] => 3-Oxohexanoyl-[acyl-carrier protein] + acyl carrier protein + Carbon dioxide | cytosol | 2.3.1.41 | ((F880_RS0114420 or F880_RS0107895) and F880_RS0114440) or F880_RS0113345 or WP_005308454.1 | -
3OAR60: 3-oxoacyl-[acyl-carrier-protein] reductase (n-C6:0) | 3-Oxohexanoyl-[acyl-carrier protein] + proton + Nicotinamide adenine dinucleotide phosphate - reduced <=> (R)-3-Hydroxyhexanoyl-[acyl-carrier protein] + Nicotinamide adenine dinucleotide phosphate | cytosol | 1.1.1.100 | F880_RS0114430 or F880_RS0101370 or F880_RS0114550 or F880_RS0109110 | -
3HAD60: 3-hydroxyacyl-[acyl-carrier-protein] dehydratase (n-C6:0) | (R)-3-Hydroxyhexanoyl-[acyl-carrier protein] => Water + trans-Hex-2-enoyl-[acyl-carrier protein] | cytosol | 4.2.1.59 | - | -
EAR60x: enoyl-[acyl-carrier-protein] reductase (NADH) (n-C6:0) | proton + Nicotinamide adenine dinucleotide - reduced + trans-Hex-2-enoyl-[acyl-carrier protein] => Hexanoyl-ACP (n-C6:0ACP) + Nicotinamide adenine dinucleotide | cytosol | 1.3.1.9 | - | -
3OAS80: 3-oxoacyl-[acyl-carrier-protein] synthase (n-C8:0) | proton + Hexanoyl-ACP (n-C6:0ACP) + Malonyl-[acyl-carrier protein] => 3-Oxooctanoyl-[acyl-carrier protein] + acyl carrier protein + Carbon dioxide | cytosol | 2.3.1.41 | (F880_RS0114440 and (F880_RS0114420 or F880_RS0107895)) or F880_RS0113345 or WP_005308454.1 | -
3OAR80: 3-oxoacyl-[acyl-carrier-protein] reductase (n-C8:0) | 3-Oxooctanoyl-[acyl-carrier protein] + proton + Nicotinamide adenine dinucleotide phosphate - reduced <=> (R)-3-Hydroxyoctanoyl-[acyl-carrier protein] + Nicotinamide adenine dinucleotide phosphate | cytosol | 1.1.1.100 | F880_RS0114550 or F880_RS0109110 or F880_RS0101370 or F880_RS0114430 | -
3HAD80: 3-hydroxyacyl-[acyl-carrier-protein] dehydratase (n-C8:0) | (R)-3-Hydroxyoctanoyl-[acyl-carrier protein] => Water + trans-Oct-2-enoyl-[acyl-carrier protein] | cytosol | 4.2.1.59 | - | -
EAR80x: enoyl-[acyl-carrier-protein] reductase (NADH) (n-C8:0) | proton + Nicotinamide adenine dinucleotide - reduced + trans-Oct-2-enoyl-[acyl-carrier protein] => Nicotinamide adenine dinucleotide + Octanoyl-ACP (n-C8:0ACP) | cytosol | 1.3.1.9 | - | -
3OAS6M7: 6-methyl-heptanoyl-ACPmalonyl-[acyl-carrier-protein] C-acyltransferase (decarboxylating) | 6-methyl-heptanoyl-ACP + proton + Malonyl-[acyl-carrier protein] => 8-methyl-3-oxo-nonanoyl-ACP + acyl carrier protein + Carbon dioxide | cytosol | 2.3.1.41 | (F880_RS0114420 or F880_RS0107895) and F880_RS0114440 | -
3OAR8M9: 8-methyl-3-oxo-nonanoyl-ACPNADP+ oxidoreductase | 8-methyl-3-oxo-nonanoyl-ACP + proton + Nicotinamide adenine dinucleotide phosphate - reduced <=> 8-methyl-3-hydroxy-nonanoyl-ACP + Nicotinamide adenine dinucleotide phosphate | cytosol | 1.1.1.100 | F880_RS0101370 or F880_RS0114430 or F880_RS0109110 or F880_RS0114550 | -
3OAS8M9: 8-methyl-nonanoyl-ACPmalonyl-[acyl-carrier-protein] C-acyltransferase (decarboxylating) | 8-methyl-nonanoyl-ACP + proton + Malonyl-[acyl-carrier protein] => 10-methyl-3-oxo-undecanoyl-ACP + acyl carrier protein + Carbon dioxide | cytosol | 2.3.1.41 | (F880_RS0114420 or F880_RS0107895) and F880_RS0114440 | -
3OAR10M11: 10-methyl-3-oxo-undecanoyl-ACPNADP+ oxidoreductase | 10-methyl-3-oxo-undecanoyl-ACP + proton + Nicotinamide adenine dinucleotide phosphate - reduced <=> 10-methyl-3-hydroxy-undecanoyl-ACP + Nicotinamide adenine dinucleotide phosphate | cytosol | 1.1.1.100 | F880_RS0109110 or F880_RS0114550 or F880_RS0101370 or F880_RS0114430 | -
KAS14: beta-ketoacyl-ACP synthase | Acetyl-ACP + proton + Malonyl-[acyl-carrier protein] => acyl carrier protein + Acetoacetyl-ACP + Carbon dioxide | cytosol | 2.3.1.41 | (F880_RS0114440 and (F880_RS0107895 or F880_RS0114420)) or F880_RS0113345 or WP_005308454.1 | -
3OAR40: 3-oxoacyl-[acyl-carrier-protein] reductase (n-C4:0) | Acetoacetyl-ACP + proton + Nicotinamide adenine dinucleotide phosphate - reduced <=> (3R)-3-Hydroxyacyl-[acyl-carrier protein] + Nicotinamide adenine dinucleotide phosphate | cytosol | 1.1.1.100 | F880_RS0101370 or F880_RS0114430 or F880_RS0109110 or F880_RS0114550 | -
3HAD40: 3-hydroxyacyl-[acyl-carrier-protein] dehydratase (n-C4:0) | (3R)-3-Hydroxyacyl-[acyl-carrier protein] => But-2-enoyl-[acyl-carrier protein] + Water | cytosol | 4.2.1.59 | - | -
EAR40x: enoyl-[acyl-carrier-protein] reductase (NADH) (n-C4:0) | But-2-enoyl-[acyl-carrier protein] + proton + Nicotinamide adenine dinucleotide - reduced => Butyryl-ACP (n-C4:0ACP) + Nicotinamide adenine dinucleotide | cytosol | 1.3.1.9 | - | -

Genes: F880_RS0109110, F880_RS0114550, F880_RS0101370, F880_RS0114430, F880_RS0107895, F880_RS0114420, F880_RS0114440, F880_RS0113345, WP_005308454.1, F880_RS0105805, F880_RS0100165, F880_RS0102510, F880_RS0117610, F880_RS0116135, F880_RS0102430, WP_017781410.1, WP_017781399.1, WP_017782647.1, WP_026141094.1, F880_RS0113975, F880_RS0112870, F880_RS0103935, F880_RS0108365, F880_RS0113440, WP_017781589.1, WP_017782823.1, F880_RS0114210, WP_017782183.1, F880_RS0101365, F880_RS0109025, WP_017783343.1, F880_RS0118570